One subsystem of SRR9220328.asm1 (Gibbons-Lab/2021_microbiome_course_data), a genome-scale metabolic model of an organism or community that the file does not name: 24 reactions and 27 genes.
The model file names no subsystems; reactions are grouped by the subsystem or pathway that their identifiers have in BiGG, VMH, KEGG or MetaCyc, so a group may be only a fragment of its pathway.

1. 4-(cytidine 5'-diphospho)-2-C-methyl-D-erythritol kinase
   4-(cytidine 5'-diphospho)-2-C-methyl-D-erythritol + ATP => 2-phospho-4-(cytidine 5'-diphospho)-2-C-methyl-D-erythritol + ADP + H+  (cytosol)
   Genes: k141_61_92

2. Dephospho-CoA kinase
   ATP + Dephospho-CoA => ADP + CoA + H+  (cytosol)
   Genes: k141_41_81

3. GTP cyclohydrolase II
   GTP + 3 H2O => 2 5 Diamino 6 hydroxy 4 5 phosphoribosylamino pyrimidine + Formate + 2 H+ + Diphosphate  (cytosol)
   Genes: k141_64_61

4. ATP:GTP 3'-diphosphotransferase, EC 2.7.6.5
   ATP + GTP => AMP + Guanosine 3'-diphosphate 5'-triphosphate + H+  (cytosol)
   Genes: k141_58_44 or k141_64_173
   Rhea 22088, 22089; KEGG R00429; MetaNetX MNXR100457

5. Hydroxymethylpyrimidine kinase (ATP)
   4-Amino-5-hydroxymethyl-2-methylpyrimidine + ATP => 4-Amino-2-methyl-5-phosphomethylpyrimidine + ADP + H+  (cytosol)
   Genes: k141_10_8

6. Lipoate-ATP adenylate transferase
   ATP + H+ + Lipoate => Lipoyl-AMP + Diphosphate  (cytosol)
   Genes: k141_33_16

7. Mevalonate kinase (atp)
   ATP + R Mevalonate => R 5 Phosphomevalonate + ADP + H+  (cytosol)
   Genes: k141_32_83

8. N-(1-amino-1-carboxy-2-ethyl)-glutamic acid Synthase
   L-Glutamate + O-Phospho-L-serine => N-(1-amino-1-carboxy-2-ethyl)-glutamic acid + Phosphate + H+  (cytosol)
   Genes: k141_58_4

9. DAPAS
   H2O + N-(1-amino-1-carboxy-2-ethyl)-glutamic acid + NAD+ => 2,3-diaminopropionate + 2-Oxoglutarate + H+ + NADH  (cytosol)
   Genes: k141_11_109

10. NAD kinase
   ATP + NAD+ => ADP + NADP+ + H+  (cytosol)
   Genes: k141_58_45

11. Nicotinamide ribonucleotide phosphohydrolase
   H2O + NMN => Phosphate + N Ribosylnicotinamide  (cytosol)
   Genes: k141_64_10

12. Purine-nucleoside phosphorylase
   Phosphate + N Ribosylnicotinamide <=> Nicotinamide + Alpha-D-Ribose 1-phosphate + H+  (cytosol)
   Genes: k141_56_132

13. Nucleotide phosphatase
   Nicotinate D-ribonucleoside + Phosphate <=> Nicotinate + Alpha-D-Ribose 1-phosphate + H+  (cytosol)
   Genes: k141_56_132

14. Pyridoxal kinase
   ATP + Pyridoxal => ADP + Pyridoxal 5'-phosphate + H+  (cytosol)
   Genes: k141_10_8

15. Riboflavin kinase
   ATP + Riboflavin C17H20N4O6 => ADP + FMN C17H19N4O9P + H+  (cytosol)
   Genes: k141_47_37

16. FMN adenylyltransferase
   ATP + FMN C17H19N4O9P + H+ => FAD + Diphosphate  (cytosol)
   Genes: k141_47_37

17. Riboflavin synthase
   4-(1-D-Ribitylamino)-5-aminouracil + 3,4-dihydroxy-2-butanone 4-phosphate => 6,7-Dimethyl-8-(1-D-ribityl)lumazine + 2 H2O + Phosphate  (cytosol)
   Genes: k141_64_60

18. Staphyloferrin A Mediated Iron Acquisition
   Fe2+ + Staphyloferrin A <=> Iron bound extracellular staphyloferrin A  (extracellular space)
   Genes: k141_47_88 and k141_47_89 and k141_47_90

19. Staphyloferrin B Mediated Iron Acquisition
   Fe2+ + Staphyloferrin B <=> Iron bound extracellular staphyloferrin B  (extracellular space)
   Genes: k141_47_88 and k141_47_89 and k141_47_90

20. Superoxide dismutase
   2 Superoxide anion + 2 H+ => Hydrogen peroxide + O2  (cytosol)
   Genes: k141_33_120

21. O-succinylbenzoate-CoA ligase
   ATP + CoA + O-Succinylbenzoate => AMP + Diphosphate + O-Succinylbenzoyl-CoA  (cytosol)
   Genes: k141_46_186

22. Hydrogen peroxide reductase (thioredoxin), EC 1.11.1.15, 1.11.1.16
   Hydrogen peroxide + Reduced thioredoxin => 2 H2O + Oxidized thioredoxin  (cytosol)
   Genes: k141_11_96 or k141_58_1 or (k141_11_96 and k141_58_1) or (k141_46_197 and k141_46_198) or (k141_11_96 and k141_46_197 and k141_46_198)
   MetaNetX MNXR104815

23. Thiazole phosphate synthesis
   ATP + L-Cysteine + 1-deoxy-D-xylulose 5-phosphate + L-Tyrosine => 4-Hydroxy-benzyl alcohol + 4-Methyl-5-(2-phosphoethyl)-thiazole + L-Alanine + AMP + CO2 + H2O + Diphosphate + H+  (cytosol)
   Genes: k141_2_10 or k141_64_107

24. Thiamine diphosphokinase
   ATP + Thiamin => AMP + Thiamine diphosphate + H+  (cytosol)
   Genes: k141_61_115

Genes: k141_61_92, k141_11_109, k141_41_81, k141_47_37, k141_64_61, k141_58_44, k141_64_173, k141_10_8, k141_33_16, k141_32_83, k141_58_4, k141_58_45, k141_64_10, k141_56_132, k141_64_60, k141_47_88, k141_47_89, k141_47_90, k141_33_120, k141_46_186, k141_11_96, k141_58_1, k141_46_197, k141_46_198, k141_2_10, k141_64_107, k141_61_115

Subsystem: Cofactor and Prosthetic Group Metabolism